One subsystem of model.sbml (mishakula-group/BioEMMA_article), a genome-scale metabolic model of an organism or community that the file does not name: 5 reactions and 10 genes.
The model file names no subsystems; reactions are grouped by the subsystem or pathway that their identifiers have in BiGG, VMH, KEGG or MetaCyc, so a group may be only a fragment of its pathway.

reaction | equation | compartment | EC | gene rule | PMID
1,2-Dichloroethane halidohydrolase | H2O + Dutch liquid ⇌ H+ + Cl- + 2-Chloroethanol | cytosol | 3.8.1.5 | dia:Dtpsy_1592 | -
trans-1,3-Dichloropropene chlorohydrolase | H2O + trans-1,3-Dichloropropene ⇌ H+ + Cl- + trans-3-Chloro-2-propene-1-ol | cytosol | 3.8.1.5 | dia:Dtpsy_1592 | -
cis-1,3-Dichloropropene chlorohydrolase | H2O + cis-1,3-Dichloropropene ⇌ H+ + Cl- + cis-3-Chloro-2-propene-1-ol | cytosol | 3.8.1.5 | dia:Dtpsy_1592 | -
cis-3-Chloro-2-propene-1-ol:NAD+ oxidoreductase | NAD + cis-3-Chloro-2-propene-1-ol ⇌ NADH + H+ + cis-3-Chloroallyl aldehyde | cytosol | 1.1.1.1 | eco:b0356 or pnl:PNK_1829 or eco:b1478 or trb:HB776_05105 or eco:b3589 or msl:Msil_1821 or eco:b1241 or hya:HY04AAS1_1631 | -
2-Chloroethanol:Cytochrome C Oxidoreductase | Pyrroloquinoline-quinone + 2-Chloroethanol → PQQH2 + 2-Chloroethanal | cytosol | 1.1.2.8 | sacg:FDZ84_00605 | -

Subsystem: Chloroalkane and chloroalkene degradation